Fatty Acid Metabolism in an organism or community that the file does not name
Subsystem of YT_bin_39_pep (JianfengLiu1/Biohydrogen_GEMs_iMeta), a genome-scale metabolic model of an organism or community that the file does not name. It holds 4 reactions.
The model file names no subsystems; reactions are grouped by the subsystem or pathway that their identifiers have in BiGG, VMH, KEGG or MetaCyc, so a group may be only a fragment of its pathway.

1. Acyl CoA dehydrogenase  cis tetradec 7 enoyl CoA
   Flavin adenine dinucleotide oxidized + Tetradecenoyl-CoA (n-C14:1CoA) <=> Flavin adenine dinucleotide reduced + Trans cis tetradeca 2 7 dienoyl CoA  (cytosol)

2. Fatty acid oxidation (octadecanoate)
   ATP + 9 Coenzyme A + 8 Flavin adenine dinucleotide oxidized + 8 H2O + 8 Nicotinamide adenine dinucleotide + Octadecanoate (n-C18:0) => 9 Acetyl-CoA + AMP + 8 Flavin adenine dinucleotide reduced + 8 H+ + 8 Nicotinamide adenine dinucleotide - reduced + Diphosphate  (cytosol)

3. Fatty acid synthase  n C161
   4 H+ + Malonyl CoA + 3 Nicotinamide adenine dinucleotide phosphate - reduced + O2 + Tetradecanoate (n-C14:0) => CO2 + Coenzyme A + 3 H2O + Hexadecenoate (n-C16:1) + 3 Nicotinamide adenine dinucleotide phosphate  (cytosol)

4. FAO11
   ATP + 8 Coenzyme A + 6 Flavin adenine dinucleotide oxidized + 7 H2O + Hexadecenoate (n-C16:1) + 7 Nicotinamide adenine dinucleotide => 8 Acetyl-CoA + AMP + 6 Flavin adenine dinucleotide reduced + 7 H+ + 7 Nicotinamide adenine dinucleotide - reduced + Diphosphate  (cytosol)